Generated by homology with MetaCyc database (JunGeng/Microbiota-D3), a genome-scale metabolic model of Bacteroides xylanisolvens: subsystems with one or two reactions (part 3 of 5)

1. aspartate ammonia-lyase, EC 4.3.1.1
   L-aspartate <-> ammonium + fumarate  (system)
   Genes: WP_008023070.1
2. aspartate aminotransferase;aspartate transaminase, EC 2.6.1.1
   2-oxoglutarate + L-aspartate <-> L-glutamate + oxaloacetate  (system)
   Genes: INE92_RS15210
Subsystem: L-glutamate degradation II

1. L-asparaginase, EC 3.5.1.38, 3.5.1.1
   L-asparagine + H2O -> ammonium + L-aspartate  (system)
   Genes: WP_008022880.1 or WP_008025258.1 or WP_087322676.1
Subsystem: L-asparagine degradation I

1. L-asparaginase, EC 3.5.1.38, 3.5.1.1
   L-asparagine + H2O -> ammonium + L-aspartate  (system)
   Genes: WP_008022880.1 or WP_008025258.1 or WP_087322676.1
2. aspartate aminotransferase;aspartate transaminase, EC 2.6.1.1
   2-oxoglutarate + L-aspartate <-> L-glutamate + oxaloacetate  (system)
   Genes: INE92_RS15210
Subsystem: L-asparagine degradation III (mammalian)

1. L-asparaginase, EC 3.5.1.38, 3.5.1.1
   L-asparagine + H2O -> ammonium + L-aspartate  (system)
   Genes: WP_008022880.1 or WP_008025258.1 or WP_087322676.1
Subsystem: superpathway of L-aspartate and L-asparagine biosynthesis

1. L-aspartate:ammonia ligase (AMP-forming);asparagine synthetase, EC 6.3.1.1
   ammonium + ATP + L-aspartate -> AMP + L-asparagine + diphosphate + H+  (system)
   Genes: WP_004299370.1 or WP_049702577.1
Subsystem: L-asparagine biosynthesis II

1. arginosuccinate synthetase;argininosuccinate synthase, EC 6.3.4.5
   ATP + L-aspartate + L-citrulline -> AMP + L-arginino-succinate + diphosphate + H+  (system)
   Genes: WP_141408828.1
2. argininosuccinate lyase;argininosuccinase, EC 4.3.2.1
   L-arginino-succinate <-> L-arginine + fumarate  (system)
   Genes: WP_004305025.1
Subsystem: nitric oxide biosynthesis II (mammals)

1. arginosuccinate synthetase;argininosuccinate synthase, EC 6.3.4.5
   ATP + L-aspartate + L-citrulline -> AMP + L-arginino-succinate + diphosphate + H+  (system)
   Genes: WP_141408828.1
2. argininosuccinate lyase;argininosuccinase, EC 4.3.2.1
   L-arginino-succinate <-> L-arginine + fumarate  (system)
   Genes: WP_004305025.1
Subsystem: urea cycle

1. arginine decarboxylase;arginine decarboxylase, degradative;pyruvoyl-dependent arginine decarboxylase;arginine decarboxylase, biosynthetic, EC 4.1.1.19
   L-arginine + H+ <-> agmatine + CO2  (system)
   Genes: speA
Subsystem: L-arginine degradation III (arginine decarboxylase/agmatinase pathway)

1. arginine decarboxylase;arginine decarboxylase, degradative;pyruvoyl-dependent arginine decarboxylase;arginine decarboxylase, biosynthetic, EC 4.1.1.19
   L-arginine + H+ <-> agmatine + CO2  (system)
   Genes: speA
Subsystem: arginine dependent acid resistance

1. arginine decarboxylase;arginine decarboxylase, degradative;pyruvoyl-dependent arginine decarboxylase;arginine decarboxylase, biosynthetic, EC 4.1.1.19
   L-arginine + H+ <-> agmatine + CO2  (system)
   Genes: speA
Subsystem: putrescine biosynthesis I

1. arginine decarboxylase;arginine decarboxylase, degradative;pyruvoyl-dependent arginine decarboxylase;arginine decarboxylase, biosynthetic, EC 4.1.1.19
   L-arginine + H+ <-> agmatine + CO2  (system)
   Genes: speA
Subsystem: putrescine biosynthesis IV

1. arginine decarboxylase;arginine decarboxylase, degradative;pyruvoyl-dependent arginine decarboxylase;arginine decarboxylase, biosynthetic, EC 4.1.1.19
   L-arginine + H+ <-> agmatine + CO2  (system)
   Genes: speA
Subsystem: spermidine biosynthesis III

1. L-arabinose isomerase, EC 5.3.1.4
   L-Arabinose <-> L-ribulose  (system)
   Genes: WP_008774879.1
2. L-ribulose-5-phosphate 4-epimerase, EC 5.1.3.4
   L-ribulose 5-phosphate <-> D-xylulose 5-phosphate  (system)
   Genes: WP_004309172.1
Subsystem: L-arabinose degradation I

1. rutin alpha-L-rhamnosidase, EC 3.2.1.40
   rutin + H2O -> beta-L-rhamnopyranose + quercetin-3-glucoside + H+  (system)
   Genes: WP_032849531.1 or WP_141408609.1 or WP_141408653.1
Subsystem: rutin degradation (plants)

1. anthranilate synthase, EC 4.1.3.27
   chorismate + L-glutamine <-> anthranilate + L-glutamate + H+ + pyruvate  (system)
   Genes: WP_008022877.1 or WP_032811784.1 or INE92_RS08900
Subsystem: 4-hydroxy-2(1H)-quinolone biosynthesis

1. anthranilate synthase, EC 4.1.3.27
   chorismate + L-glutamine <-> anthranilate + L-glutamate + H+ + pyruvate  (system)
   Genes: WP_008022877.1 or WP_032811784.1 or INE92_RS08900
Subsystem: acridone alkaloid biosynthesis

1. dTDP-6-deoxy-L-talose 4-dehydrogenase, EC 1.1.1.339
   dTDP-4-dehydro-beta-L-rhamnose + NADH + H+ -> dTDP-L-pneumose + NAD+  (system)
   Genes: WP_141409480.1
Subsystem: superpathway of dTDP-glucose-derived O-antigen building blocks biosynthesis

1. AMP nucleosidase, EC 3.2.2.4
   AMP + H2O -> adenine + ribose-5-phosphate  (system)
   Genes: WP_141409254.1
Subsystem: adenosine nucleotides degradation III

1. alpha-galactosidase;melibiose alpha-galactosidase, EC 3.2.1.22
   melibiose + H2O -> Galactose + D-Glucose  (system)
   Genes: WP_141408571.1 or WP_141408734.1
   Evidence: PMID 5418105, 976079
Subsystem: melibiose degradation

1. allantoinase, EC 3.5.2.5
   (S)-(+)-allantoin + H2O -> allantoate + H+  (system)
   Genes: WP_141409105.1
Subsystem: allantoin degradation to ureidoglycolate I (urea producing)

1. allantoinase, EC 3.5.2.5
   (S)-(+)-allantoin + H2O -> allantoate + H+  (system)
   Genes: WP_141409105.1
Subsystem: allantoin degradation to ureidoglycolate II (ammonia producing)

1. alanine racemase, EC 5.1.1.1
   L-alanine <-> D-alanine  (system)
   Genes: WP_074707655.1
Subsystem: L-alanine biosynthesis I

1. alanine racemase, EC 5.1.1.1
   L-alanine <-> D-alanine  (system)
   Genes: WP_074707655.1
Subsystem: L-alanine degradation I

1. alanine dehydrogenase;L-alanine dehydrogenase, EC 1.4.1.1
   L-alanine + NAD+ + H2O -> ammonium + NADH + H+ + pyruvate  (system)
   Genes: WP_141408988.1
Subsystem: L-alanine degradation IV

1. alanine aminotransferase;alanine:2-oxoglutarate aminotransferase;alanine transaminase;glutamatemdashpyruvate aminotransferase;L-alanine:2-oxoglutarate aminotransferase, EC 2.6.1.2
   2-oxoglutarate + L-alanine <-> L-glutamate + pyruvate  (system)
   Genes: INE92_RS10360
Subsystem: L-alanine biosynthesis II

1. alanine aminotransferase;alanine:2-oxoglutarate aminotransferase;alanine transaminase;glutamatemdashpyruvate aminotransferase;L-alanine:2-oxoglutarate aminotransferase, EC 2.6.1.2
   2-oxoglutarate + L-alanine <-> L-glutamate + pyruvate  (system)
   Genes: INE92_RS10360
Subsystem: L-alanine degradation III

1. 2-amino-3-ketobutyrate CoA ligase;2-amino-3-ketobutyrate coenzyme A ligase, EC 2.3.1.29
   acetyl-CoA + glycine <-> L-2-amino-3-oxobutanoate + CoA  (system)
   Genes: WP_004313655.1
Subsystem: L-threonine degradation II

1. S-adenosylmethionine:2-demethylquinol-8 methyltransferase, EC 2.1.1.163
   demethylmenaquinol-8 + S-Adenosyl-L-methionine -> S-adenosyl-L-homocysteine + H+ + menaquinol-8  (system)
   Genes: ubiE
Subsystem: menaquinol-8 biosynthesis

1. sulfate adenylyltransferase;ATP sulfurylase, EC 2.7.7.4
   ATP + H+ + sulfate <-> adenosine 5'-phosphosulfate + diphosphate  (system)
   Genes: WP_004297523.1 or tuf or WP_141409146.1
2. adenylylsulfate kinase;APS kinase;adenylyl-sulfate kinase, EC 2.7.1.25
   adenosine 5'-phosphosulfate + ATP <-> ADP + 3'-phosphoadenylyl-sulfate + H+  (system)
   Genes: WP_004297522.1
Subsystem: sulfate activation for sulfonation

1. adenine phosphoribosyltransferase, EC 2.4.2.7
   adenine + 5-phospho-alpha-D-ribose 1-diphosphate -> AMP + diphosphate  (system)
   Genes: WP_004296718.1
Subsystem: (aminomethyl)phosphonate degradation

1. adenine phosphoribosyltransferase, EC 2.4.2.7
   adenine + 5-phospho-alpha-D-ribose 1-diphosphate -> AMP + diphosphate  (system)
   Genes: WP_004296718.1
Subsystem: adenine and adenosine salvage I

1. adenine phosphoribosyltransferase, EC 2.4.2.7
   adenine + 5-phospho-alpha-D-ribose 1-diphosphate -> AMP + diphosphate  (system)
   Genes: WP_004296718.1
Subsystem: adenine and adenosine salvage II

1. adenine phosphoribosyltransferase, EC 2.4.2.7
   adenine + 5-phospho-alpha-D-ribose 1-diphosphate -> AMP + diphosphate  (system)
   Genes: WP_004296718.1
Subsystem: glyphosate degradation III

1. S-adenosylhomocysteine hydrolase;adenosylhomocysteinase, EC 3.3.1.1
   S-adenosyl-L-homocysteine + H2O -> adenosine + L-homocysteine  (system)
   Genes: WP_141408539.1
2. methionine adenosyltransferase;S-adenosylmethionine synthetase;S-adenosylmethionine synthase, EC 2.5.1.6
   ATP + L-methionine + H2O -> diphosphate + phosphate + S-Adenosyl-L-methionine  (system)
   Genes: WP_008023738.1
Subsystem: L-methionine degradation I (to L-homocysteine)

1. S-adenosylhomocysteine hydrolase;adenosylhomocysteinase, EC 3.3.1.1
   S-adenosyl-L-homocysteine + H2O -> adenosine + L-homocysteine  (system)
   Genes: WP_141408539.1
2. methionine adenosyltransferase;S-adenosylmethionine synthetase;S-adenosylmethionine synthase, EC 2.5.1.6
   ATP + L-methionine + H2O -> diphosphate + phosphate + S-Adenosyl-L-methionine  (system)
   Genes: WP_008023738.1
Subsystem: S-adenosyl-L-methionine cycle II

1. fatty acid:CoA ligase (AMP-forming);Long-chain-fatty-acid--CoA ligase 5;fatty acid-CoA ligase;Long-chain-fatty-acid--CoA ligase ACSBG1;short chain acyl-CoA synthetase;Long-chain-fatty-acid--CoA ligase 6;fatty acyl-CoA synthetase;Long-chain-fatty-acid--CoA ligase 3;2,3,4-saturated fatty acyl-CoA ligase;long-chain acyl-CoA synthetase;Long-chain-fatty-acid--CoA ligase ACSBG2;Long-chain-fatty-acid--CoA ligase 4, EC 6.2.1.3
   ATP + CoA + CPD66-39 -> AMP + diphosphate + Saturated-Fatty-Acyl-CoA  (system)
   Genes: INE92_RS14405
Subsystem: fatty acid beta-oxidation (peroxisome, yeast)

1. fatty acid:CoA ligase (AMP-forming);Long-chain-fatty-acid--CoA ligase 5;fatty acid-CoA ligase;Long-chain-fatty-acid--CoA ligase ACSBG1;short chain acyl-CoA synthetase;Long-chain-fatty-acid--CoA ligase 6;fatty acyl-CoA synthetase;Long-chain-fatty-acid--CoA ligase 3;2,3,4-saturated fatty acyl-CoA ligase;long-chain acyl-CoA synthetase;Long-chain-fatty-acid--CoA ligase ACSBG2;Long-chain-fatty-acid--CoA ligase 4, EC 6.2.1.3
   ATP + CoA + CPD66-39 -> AMP + diphosphate + Saturated-Fatty-Acyl-CoA  (system)
   Genes: INE92_RS14405
Subsystem: fatty acid beta-oxidation I

1. fatty acid:CoA ligase (AMP-forming);Long-chain-fatty-acid--CoA ligase 5;fatty acid-CoA ligase;Long-chain-fatty-acid--CoA ligase ACSBG1;short chain acyl-CoA synthetase;Long-chain-fatty-acid--CoA ligase 6;fatty acyl-CoA synthetase;Long-chain-fatty-acid--CoA ligase 3;2,3,4-saturated fatty acyl-CoA ligase;long-chain acyl-CoA synthetase;Long-chain-fatty-acid--CoA ligase ACSBG2;Long-chain-fatty-acid--CoA ligase 4, EC 6.2.1.3
   ATP + CoA + CPD66-39 -> AMP + diphosphate + Saturated-Fatty-Acyl-CoA  (system)
   Genes: INE92_RS14405
Subsystem: fatty acid beta-oxidation II (peroxisome)

1. fatty acid:CoA ligase (AMP-forming);Long-chain-fatty-acid--CoA ligase 5;fatty acid-CoA ligase;Long-chain-fatty-acid--CoA ligase ACSBG1;short chain acyl-CoA synthetase;Long-chain-fatty-acid--CoA ligase 6;fatty acyl-CoA synthetase;Long-chain-fatty-acid--CoA ligase 3;2,3,4-saturated fatty acyl-CoA ligase;long-chain acyl-CoA synthetase;Long-chain-fatty-acid--CoA ligase ACSBG2;Long-chain-fatty-acid--CoA ligase 4, EC 6.2.1.3
   ATP + CoA + CPD66-39 -> AMP + diphosphate + Saturated-Fatty-Acyl-CoA  (system)
   Genes: INE92_RS14405
Subsystem: fatty acid beta-oxidation VI (peroxisome)

1. serine acetyltransferase;serine O-acetyltransferase, EC 2.3.1.30
   acetyl-CoA + L-serine -> O-acetyl-L-serine + CoA  (system)
   Genes: WP_141408684.1
2. cysteine synthase;L-cysteine synthase;O-acetylserine sulfhydrylase, EC 2.5.1.47
   O-acetyl-L-serine + hydrogen sulfide <-> acetate + L-cysteine + H+  (system)
   Genes: WP_074635788.1 or WP_141409504.1
Subsystem: L-cysteine biosynthesis I

1. pyruvate:pyruvate acetaldehydetransferase (decarboxylating);alpha-acetolactate synthase;(S)-2-acetolactate synthase, EC 2.2.1.6
   H+ + 2 pyruvate -> (S)-2-acetolactate + CO2  (system)
   Genes: WP_141409541.1
Subsystem: pyruvate fermentation to (R)-acetoin I

1. pyruvate:pyruvate acetaldehydetransferase (decarboxylating);alpha-acetolactate synthase;(S)-2-acetolactate synthase, EC 2.2.1.6
   H+ + 2 pyruvate -> (S)-2-acetolactate + CO2  (system)
   Genes: WP_141409541.1
Subsystem: pyruvate fermentation to (R)-acetoin II

1. pyruvate:pyruvate acetaldehydetransferase (decarboxylating);alpha-acetolactate synthase;(S)-2-acetolactate synthase, EC 2.2.1.6
   H+ + 2 pyruvate -> (S)-2-acetolactate + CO2  (system)
   Genes: WP_141409541.1
Subsystem: pyruvate fermentation to (S)-acetoin

1. acetate kinase, EC 2.7.2.1
   acetate + ATP <-> acetyl phosphate + ADP  (system)
   Genes: WP_141408817.1
2. phosphate acetyltransferase;phosphotransacetylase, EC 2.3.1.8
   acetyl-CoA + phosphate <-> acetyl phosphate + CoA  (system)
   Genes: WP_008024419.1
Subsystem: L-lysine fermentation to acetate and butanoate

1. acetate kinase, EC 2.7.2.1
   acetate + ATP <-> acetyl phosphate + ADP  (system)
   Genes: WP_141408817.1
2. phosphate acetyltransferase;phosphotransacetylase, EC 2.3.1.8
   acetyl-CoA + phosphate <-> acetyl phosphate + CoA  (system)
   Genes: WP_008024419.1
Subsystem: acetate and ATP formation from acetyl-CoA I

1. acetate kinase, EC 2.7.2.1
   acetate + ATP <-> acetyl phosphate + ADP  (system)
   Genes: WP_141408817.1
2. phosphate acetyltransferase;phosphotransacetylase, EC 2.3.1.8
   acetyl-CoA + phosphate <-> acetyl phosphate + CoA  (system)
   Genes: WP_008024419.1
Subsystem: acetylene degradation

1. acetate kinase, EC 2.7.2.1
   acetate + ATP <-> acetyl phosphate + ADP  (system)
   Genes: WP_141408817.1
2. phosphate acetyltransferase;phosphotransacetylase, EC 2.3.1.8
   acetyl-CoA + phosphate <-> acetyl phosphate + CoA  (system)
   Genes: WP_008024419.1
Subsystem: ethanolamine utilization

1. acetate kinase, EC 2.7.2.1
   acetate + ATP <-> acetyl phosphate + ADP  (system)
   Genes: WP_141408817.1
2. phosphate acetyltransferase;phosphotransacetylase, EC 2.3.1.8
   acetyl-CoA + phosphate <-> acetyl phosphate + CoA  (system)
   Genes: WP_008024419.1
Subsystem: gallate degradation III (anaerobic)

1. acetate kinase, EC 2.7.2.1
   acetate + ATP <-> acetyl phosphate + ADP  (system)
   Genes: WP_141408817.1
Subsystem: glycine degradation (Stickland reaction)

1. acetate kinase, EC 2.7.2.1
   acetate + ATP <-> acetyl phosphate + ADP  (system)
   Genes: WP_141408817.1
2. phosphate acetyltransferase;phosphotransacetylase, EC 2.3.1.8
   acetyl-CoA + phosphate <-> acetyl phosphate + CoA  (system)
   Genes: WP_008024419.1
Subsystem: methanogenesis from acetate

1. UDP-N-acetylglucosamine 4,6-dehydratase (configuration-retaining);UDP-N-acetylglucosamine C-6 dehydratase, EC 4.2.1.135
   UDP-N-acetyl-alpha-D-glucosamine -> UDP-2-acetamido-2,6-dideoxy-alpha-D-xylo-hex-4-ulose + H2O  (system)
   Genes: WP_141409345.1
   Evidence: PMID 6286454, 16286454, 21506607
Subsystem: 2-acetamido-4-amino-2,4,6-trideoxy-alpha-D-galactosyl-diphospho-ditrans,octacis-undecaprenol biosynthesis

1. UDP-N-acetylglucosamine 4,6-dehydratase (configuration-retaining);UDP-N-acetylglucosamine C-6 dehydratase, EC 4.2.1.135
   UDP-N-acetyl-alpha-D-glucosamine -> UDP-2-acetamido-2,6-dideoxy-alpha-D-xylo-hex-4-ulose + H2O  (system)
   Genes: WP_141409345.1
   Evidence: PMID 6286454, 16286454, 21506607
Subsystem: UDP-N,N'-diacetylbacillosamine biosynthesis

1. UDP-N-acetylglucosamine 4,6-dehydratase (configuration-retaining);UDP-N-acetylglucosamine C-6 dehydratase, EC 4.2.1.135
   UDP-N-acetyl-alpha-D-glucosamine -> UDP-2-acetamido-2,6-dideoxy-alpha-D-xylo-hex-4-ulose + H2O  (system)
   Genes: WP_141409345.1
   Evidence: PMID 6286454, 16286454, 21506607
Subsystem: UDP-N-acetyl-alpha-D-fucosamine biosynthesis

1. UDP-N-acetylglucosamine 4,6-dehydratase (configuration-retaining);UDP-N-acetylglucosamine C-6 dehydratase, EC 4.2.1.135
   UDP-N-acetyl-alpha-D-glucosamine -> UDP-2-acetamido-2,6-dideoxy-alpha-D-xylo-hex-4-ulose + H2O  (system)
   Genes: WP_141409345.1
   Evidence: PMID 6286454, 16286454, 21506607
Subsystem: UDP-N-acetyl-alpha-D-quinovosamine biosynthesis

1. UDP-N-acetylglucosamine 4,6-dehydratase (configuration-retaining);UDP-N-acetylglucosamine C-6 dehydratase, EC 4.2.1.135
   UDP-N-acetyl-alpha-D-glucosamine -> UDP-2-acetamido-2,6-dideoxy-alpha-D-xylo-hex-4-ulose + H2O  (system)
   Genes: WP_141409345.1
   Evidence: PMID 6286454, 16286454, 21506607
Subsystem: UDP-yelosamine biosynthesis

1. 8-amino-7-oxononanoate synthase, EC 2.3.1.47
   pimeloyl-CoA + L-alanine + H+ -> 8-amino-7-oxononanoate + CO2 + CoA  (system)
   Genes: spt or WP_004316905.1
Subsystem: 8-amino-7-oxononanoate biosynthesis III

1. paromamine D-xylosyltransferase
   paromamine + UDP-alpha-D-xylose -> gentamicin A2 + H+ + UDP  (system)
   Genes: INE92_RS25695
Subsystem: gentamicin biosynthesis

1. LIPoyl ligase 2;octanoyl transferase, EC 2.3.1.181
   3-methylcrotonoyl-CoA-carboxylase-lysine + Octanoyl-ACP -> Acyl carrier protein + Octanoylated-domains + H+  (system)
   Genes: WP_004311632.1
2. lipoyl synthase, EC 2.8.1.8
   Fe4S4-Cluster-Protein + Octanoylated-domains + 6 H+ + 2 Reduced-ferredoxins + 2 S-Adenosyl-L-methionine -> 2 5'-deoxyadenosine + 2 sulfide(2-) + (R)-N(6)-dihydrolipoyl-L-lysine residue + 4 Fe2+ + Iron-Sulfur-Cluster-Scaffold-Proteins + 2 L-methionine + 2 Oxidized-ferredoxins  (system)
   Genes: WP_141408923.1
Subsystem: lipoate biosynthesis and incorporation I

1. lipoyl synthase, EC 2.8.1.8
   Fe4S4-Cluster-Protein + Octanoylated-domains + 6 H+ + 2 Reduced-ferredoxins + 2 S-Adenosyl-L-methionine -> 2 5'-deoxyadenosine + 2 sulfide(2-) + (R)-N(6)-dihydrolipoyl-L-lysine residue + 4 Fe2+ + Iron-Sulfur-Cluster-Scaffold-Proteins + 2 L-methionine + 2 Oxidized-ferredoxins  (system)
   Genes: WP_141408923.1
Subsystem: lipoate biosynthesis and incorporation II

1. lipoyl synthase, EC 2.8.1.8
   Fe4S4-Cluster-Protein + Octanoylated-domains + 6 H+ + 2 Reduced-ferredoxins + 2 S-Adenosyl-L-methionine -> 2 5'-deoxyadenosine + 2 sulfide(2-) + (R)-N(6)-dihydrolipoyl-L-lysine residue + 4 Fe2+ + Iron-Sulfur-Cluster-Scaffold-Proteins + 2 L-methionine + 2 Oxidized-ferredoxins  (system)
   Genes: WP_141408923.1
Subsystem: lipoate biosynthesis and incorporation III (Bacillus)

1. 3-oxo-cis-Delta9-hexadecenoyl-[acp] reductase, EC 1.1.1.100
   3-oxo-cis-D9-hexadecenoyl-ACPs + NADPH + H+ -> 3-hydroxy-cis-D9-hexaecenoyl-ACPs + NADP+  (system)
   Genes: fabG
2. 3-oxo-cis-Delta7-tetradecenoyl-[acp] reductase, EC 1.1.1.100
   3-oxo-cis-D7-tetradecenoyl-ACPs + NADPH + H+ -> 3-hydroxy-cis-D7-tetraecenoyl-ACPs + NADP+  (system)
   Genes: fabG
Subsystem: palmitoleate biosynthesis I (from (5Z)-dodec-5-enoate)

1. trans-2-decenoyl-ACP isomerase;(2E)-dec-2-enoyl-[acp] isomerase;trans-2-decenoyl-[acyl-carrier-protein] isomerase;trans-2-decenoyl-[acyl-carrier protein] isomerase, EC 5.3.3.14
   O-(S-2E-decenoylpantetheine-4'-phosphoryl)-L-serine residue <-> Cis-delta-3-decenoyl-ACPs  (system)
   Genes: WP_015531691.1
2. 3-oxo-cis-Delta5-dodecenoyl-[acp] reductase, EC 1.1.1.100
   NADPH + H+ + O-[S-3-oxo-(5Z-dodecenoylpantetheine)-4'-phosphoryl]-L-serine residue -> NADP+ + O-[S-(3R)-hydroxy-(5Z)-dodecenoylpantetheine-4'-phosphoryl]-L-serine residue  (system)
   Genes: fabG
Subsystem: (5Z)-dodecenoate biosynthesis I

1. pesudooxynicotine oxidase;pseudooxynicotine oxidase, EC 1.4.3.24
   pseudooxynicotine + oxygen + H2O -> 4-oxo-4-(pyridin-3-yl)butanal + hydrogen peroxide + methylamine  (system)
   Genes: WP_141409429.1
2. 3-succinoylsemialdehyde-pyridine dehydrogenase, EC 1.2.1.83
   4-oxo-4-(pyridin-3-yl)butanal + NADP+ + H2O -> 4-oxo-4-(3-pyridyl)-butanoate + NADPH + 2 H+  (system)
   Genes: WP_141409429.1
Subsystem: nicotine degradation IV

1. NADPH-dependent beta-ketoacyl reductase;(3R)-3-hydroxyacyl-[acyl-carrier protein]:NADP+ oxidoreductase;3-oxoacyl-[ACP] reductase, EC 2.3.1.86, 2.3.1.85, 1.1.1.100
   3-Oxoacyl-[acyl-carrier protein] + NADPH + H+ -> NADP+ + (R)-3-Hydroxyacyl-[acyl-carrier protein]  (system)
   Genes: fabG
2. enoyl-[acyl-carrier-protein] reductase (NADH);2,3,4-saturated-fatty-acid-[acp] reductase;2,3,4-saturated fatty acyl-[acp]:NAD+ oxidoreductase, EC 1.3.1.9
   NADH + H+ + trans-2,3-Dehydroacyl-[acyl-carrier protein] -> NAD+ + Saturated-Fatty-Acyl-ACPs  (system)
   Genes: WP_141409439.1
Subsystem: fatty acid elongation -- saturated

1. UDP-2,3-diacetamido-2,3-dideoxyglucuronic acid 2-epimerase, EC 5.1.3.23
   UDP-2,3-diacetamido-2,3-dideoxy-alpha-D-glucuronate -> UDP-2,3-diacetamido-2,3-dideoxy-alpha-D-mannuronate  (system)
   Genes: WP_004311581.1
Subsystem: UDP-2,3-diacetamido-2,3-dideoxy-alpha-D-mannuronate biosynthesis

1. 2-oxoglutaramate amidase;2-oxoglutaramate omega-amidase;2-ketoglutaramate amidase, EC 3.5.1.111
   2-oxoglutaramate + H2O -> 2-oxoglutarate + ammonium  (system)
   Genes: WP_008643313.1
   Evidence: PMID 21288482
Subsystem: S-methyl-5-thio-alpha-D-ribose 1-phosphate degradation I

1. 2-oxoglutaramate amidase;2-oxoglutaramate omega-amidase;2-ketoglutaramate amidase, EC 3.5.1.111
   2-oxoglutaramate + H2O -> 2-oxoglutarate + ammonium  (system)
   Genes: WP_008643313.1
   Evidence: PMID 21288482
Subsystem: nicotine degradation I (pyridine pathway)

1. 4-hydroxy-2-oxoglutarate aldolase;4-hydroxy-2-ketoglutarate aldolase, EC 4.1.3.16
   4-Hydroxy-2-oxoglutarate <-> glyoxylate + pyruvate  (system)
   Genes: WP_044129780.1
Subsystem: trans-4-hydroxy-L-proline degradation I

1. phosphatidylglycerolmdashprolipoprotein diacylglyceryl transferase, EC 2.5.1.145
   L-1-PHOSPHATIDYL-GLYCEROL + -Cys- -> a [prolipoprotein]-S-1,2-diacyl-sn-glyceryl-L-cysteine + H+ + sn-glycerol 1-phosphate  (system)
   Genes: WP_008641392.1
Subsystem: lipoprotein posttranslational modification

1. enoyl-[acyl-carrier-protein] reductase (NADH)
   NADH + H+ + trans-2,3-Dehydroacyl-[acyl-carrier protein] -> NAD+ + Saturated-Fatty-Acyl-ACPs  (system)
   Genes: WP_141409439.1
Subsystem: triclosan resistance

1. di-trans,poly-cis-decaprenyl diphosphate:isopentenyl-diphosphate undecaprenylcistransferase, EC 2.5.1.31
   8 isopentenyl diphosphate + (2E,6E)-farnesyl diphosphate -> 8 diphosphate + di-trans,octa-cis-undecaprenyl diphosphate  (system)
   Genes: INE92_RS22875
2. undecaprenyl pyrophosphate phosphatase, EC 3.6.1.27
   di-trans,octa-cis-undecaprenyl diphosphate + H2O -> di-trans,octa-cis-undecaprenyl phosphate + H+ + phosphate  (system)
   Genes: WP_008023730.1
Subsystem: di-trans,poly-cis-undecaprenyl phosphate biosynthesis

1. glucosyl-oleandomycin glucohydrolase
   glucosyl-oleandomycin + H2O -> D-Glucose + oleandomycin  (system)
   Genes: WP_141408583.1 or WP_141408702.1
   Evidence: PMID 1530845
2. glucosyl-oleandomycin-exporting ATPase, EC 7.6.2.2
   ATP + H2O -> ADP + H+ + phosphate  (system)
   Genes: ettA or WP_004314142.1 or WP_008025699.1 or WP_141408842.1
Subsystem: oleandomycin activation/inactivation

1. 3-oxo-cis-vaccenoyl-[acp] synthase, EC 2.3.1.179
   Malonyl-acyl-carrierprotein- + H+ + O-(S-9Z-hexadecenoylpantetheine-4'-phosphoryl)-L-serine residue -> 3-oxo-cis-vaccenoyl-ACPs + Acyl carrier protein + CO2  (system)
   Genes: WP_141408725.1
2. 3-oxo-cis-vaccenoyl-[acp] reductase, EC 1.1.1.100
   3-oxo-cis-vaccenoyl-ACPs + NADPH + H+ -> NADP+ + (R)-3-hydroxy-cis-vacc-11-enoyl-[acp]  (system)
   Genes: fabG
Subsystem: cis-vaccenate biosynthesis

1. [acyl-carrier-protein] S-acetyltransferase;acetyl CoA:ACP transacylase;acetyl-CoA:ACP transacylase, EC 2.3.1.86, 2.3.1.85, 2.3.1.38
   acetyl-CoA + Acyl carrier protein <-> Acetyl-ACP + CoA  (system)
   Genes: INE92_RS23470 or INE92_RS05085
2. acetoacetyl-[acp] synthase;3-oxoacyl-[acyl-carrier-protein] synthase, EC 2.3.1.179, 2.3.1.41, 2.3.1.85, 2.3.1.86
   Acetyl-ACP + Malonyl-acyl-carrierprotein- + H+ -> Acyl carrier protein + Acetoacetyl-ACP + CO2  (system)
   Genes: WP_141408725.1
Subsystem: fatty acid biosynthesis initiation II

1. [acyl-carrier-protein] S-acetyltransferase;acetyl CoA:ACP transacylase;acetyl-CoA:ACP transacylase, EC 2.3.1.86, 2.3.1.85, 2.3.1.38
   acetyl-CoA + Acyl carrier protein <-> Acetyl-ACP + CoA  (system)
   Genes: INE92_RS23470 or INE92_RS05085
2. acetoacetyl-[acp] synthase;3-oxoacyl-[acyl-carrier-protein] synthase, EC 2.3.1.179, 2.3.1.41, 2.3.1.85, 2.3.1.86
   Acetyl-ACP + Malonyl-acyl-carrierprotein- + H+ -> Acyl carrier protein + Acetoacetyl-ACP + CO2  (system)
   Genes: WP_141408725.1
Subsystem: superpathway of fatty acid biosynthesis initiation (E. coli)

1. phosphoenolpyruvate phosphomutase;phosphoenolpyruvate mutase, EC 5.4.2.9
   phosphoenolpyruvate + H+ <-> 3-phosphonopyruvate  (system)
   Genes: WP_087318429.1
2. phosphonopyruvate decarboxylase;3-phosphonopyruvate decarboxylase, EC 4.1.1.82
   3-phosphonopyruvate + H+ -> CO2 + phosphonoacetaldehyde  (system)
   Genes: WP_087318430.1
Subsystem: 2-aminoethylphosphonate biosynthesis

1. phosphoenolpyruvate phosphomutase;phosphoenolpyruvate mutase, EC 5.4.2.9
   phosphoenolpyruvate + H+ <-> 3-phosphonopyruvate  (system)
   Genes: WP_087318429.1
2. phosphonopyruvate decarboxylase;3-phosphonopyruvate decarboxylase, EC 4.1.1.82
   3-phosphonopyruvate + H+ -> CO2 + phosphonoacetaldehyde  (system)
   Genes: WP_087318430.1
Subsystem: rhizocticin A and B biosynthesis

1. L-ornithine N 3-hydroxy acyltransferase, EC 2.3.2.30
   L-ornithine + (R)-3-Hydroxyacyl-[acyl-carrier protein] -> Acyl carrier protein + LYSO-ORNITHINE-LIPIDS + H+  (system)
   Genes: WP_008642784.1
Subsystem: ornithine lipid biosynthesis

1. 3-methyl-2-oxobutanoate hydroxymethyltransferase;ketopantoate hydroxymethyltransferase, EC 2.1.2.11
   3-methyl-2-oxobutanoate + (-)CH2H4folate + H2O <-> 2-dehydropantoate + H4PteGlun  (system)
   Genes: panB
2. pantoate:beta-alanine ligase;pantoate beta-alanine ligase;pantothenate synthetase, EC 6.3.2.1
   ATP + beta-alanine + (R)-pantoate -> AMP + (R)-pantothenate + diphosphate + H+  (system)
   Genes: WP_008645647.1
Subsystem: phosphopantothenate biosynthesis I

1. methylated MttC protein:CoM methyltransferase, EC 2.1.1.247
   coenzyme M + Methylated-MttC-Proteins -> methyl-CoM + MttC-Proteins + H+  (system)
   Genes: WP_141409130.1
Subsystem: methanogenesis from trimethylamine

1. NADHX epimerase, EC 5.1.99.6
   (R)-NADHX -> (S)-NADHX  (system)
   Genes: WP_141408960.1
   Evidence: PMID 21994945
Subsystem: NADH repair

1. 3-[(3aS,4S,7aS)-7a-methyl-1,5-dioxo-octahydro-1H-inden-4-yl]propanoyl:CoA ligase;acyl-CoA synthetase, EC 6.2.1.41
   ATP + CoA + 3-[(3aS,4S,7aS)-7a-methyl-1,5-dioxo-octahydro-1H-inden-4-yl]propanoate -> AMP + 3-[(3aS,4S,7aS)-7a-methyl-1,5-dioxo-octahydro-1H-inden-4-yl]propanoyl-CoA + diphosphate  (system)
   Genes: INE92_RS07750 or WP_141408534.1
Subsystem: androstenedione degradation

1. dihydrolipoamide dehydrogenase;lipoate acetyltransferase N6-(dihydrolipoyl)lysine:NAD+ oxidoreductase;dihydrolipoyl dehydrogenase, EC 1.8.1.4
   NAD+ + Pyruvate-dehydrogenase-dihydrolipoate -> NADH + H+ + Pyruvate-dehydrogenase-lipoate  (system)
   Genes: WP_117683696.1 or WP_118195964.1 or WP_141408669.1 or WP_141409109.1
   Evidence: PMID 13767908, 13471525, 16746974, 10966480
Subsystem: pyruvate decarboxylation to acetyl CoA

1. aspartate aminotransferase;aspartate transaminase, EC 2.6.1.1
   2-oxoglutarate + L-aspartate <-> L-glutamate + oxaloacetate  (system)
   Genes: INE92_RS15210
Subsystem: L-aspartate biosynthesis

1. aspartate aminotransferase;aspartate transaminase, EC 2.6.1.1
   2-oxoglutarate + L-aspartate <-> L-glutamate + oxaloacetate  (system)
   Genes: INE92_RS15210
Subsystem: L-aspartate degradation I

1. aspartate aminotransferase;aspartate transaminase, EC 2.6.1.1
   2-oxoglutarate + L-aspartate <-> L-glutamate + oxaloacetate  (system)
   Genes: INE92_RS15210
2. malate dehydrogenase;malate dehydrogenase (NAD-linked);malate dehydrogenase (NAD), EC 1.1.1.37
   (S)-malate + NAD+ <-> NADH + oxaloacetate + H+  (system)
   Genes: mdh
Subsystem: L-aspartate degradation II

1. lipoate adenylyl transferase;lipoate-ATP adenylate transferase;lipoate-protein ligase
   ATP + (R)-lipoate + H+ -> (lipoyl)adenylate + diphosphate  (system)
   Genes: WP_141409110.1
2. lipoatemdashprotein ligase
   Gcv-H + (lipoyl)adenylate -> AMP + PROTEIN-LIPOYLLYSINE + 2 H+  (system)
   Genes: WP_141409110.1
Subsystem: lipoate salvage II

1. beta-N-acetylglucosaminidase, EC 3.2.1.52
   N,N',N''-triacetylchitotriose + H2O -> Chitobiose + N-Acetyl-D-glucosamine  (system)
   Genes: WP_005681493.1 or WP_009040475.1 or WP_055235882.1 or WP_074707038.1 or INE92_RS04370 or WP_141408774.1 or WP_141408936.1 or WP_141409165.1 or INE92_RS11330
   Evidence: PMID 8969205, 17933912
2. N-acetyl-beta-glucosaminidase, EC 3.2.1.52
   Chitobiose + H2O -> 2 N-Acetyl-D-glucosamine  (system)
   Genes: WP_141408475.1 or WP_141408698.1 or WP_141409521.1
   Evidence: PMID 17933912
Subsystem: chitin degradation II (Vibrio)

1. N-acetyl-beta-glucosaminidase, EC 3.2.1.52
   Chitobiose + H2O -> 2 N-Acetyl-D-glucosamine  (system)
   Genes: WP_141408475.1 or WP_141408698.1 or WP_141409521.1
   Evidence: PMID 17933912
Subsystem: chitin degradation III (Serratia)

1. thiamine-phosphate diphosphorylase;thiamine phosphate synthase, EC 2.5.1.3
   4-amino-2-methyl-5-(diphosphooxymethyl)pyrimidine + 2-(2-carboxy-4-methylthiazol-5-yl)ethyl phosphate + 2 H+ -> CO2 + diphosphate + thiamine phosphate  (system)
   Genes: WP_008776653.1
2. thiamine-monophosphate kinase;thiamine monophosphate kinase, EC 2.7.4.16
   ATP + thiamine phosphate -> ADP + thiamine diphosphate  (system)
   Genes: thiL
Subsystem: thiamine diphosphate biosynthesis II (Bacillus)

1. thiamine-phosphate diphosphorylase;thiamine phosphate synthase, EC 2.5.1.3
   4-amino-2-methyl-5-(diphosphooxymethyl)pyrimidine + 2-(2-carboxy-4-methylthiazol-5-yl)ethyl phosphate + 2 H+ -> CO2 + diphosphate + thiamine phosphate  (system)
   Genes: WP_008776653.1
Subsystem: thiamine diphosphate biosynthesis III (Staphylococcus)

1. 3-(methylsulfanyl)propanoyl-CoA dehydrogenase
   3-(methylsulfanyl)propanoyl-CoA + ETF-Oxidized + H+ -> 3-(methylsulfanyl)acryloyl-CoA + ETF-Reduced  (system)
   Genes: WP_004301030.1
   Evidence: PMID 21562561
Subsystem: methylthiopropanoate degradation I (cleavage)

1. lipoate adenylyl transferase;lipoate-ATP adenylate transferase;lipoate-protein ligase
   ATP + (R)-lipoate + H+ -> (lipoyl)adenylate + diphosphate  (system)
   Genes: WP_141409110.1
Subsystem: lipoate salvage I

1. (E,E,)-farnesol synthase;(2E,6E)-farnesyl diphosphate phosphatase, EC 3.1.7.6
   (2E,6E)-farnesyl diphosphate + H2O -> (2E,6E)-farnesol + diphosphate  (system)
   Genes: WP_141408650.1
Subsystem: juvenile hormone III biosynthesis II

1. crotonyl-[acyl-carrier-protein] reductase (NADH);crotonyl-[acp] reductase, EC 1.3.1.9
   Crotonyl-ACPs + NADH + H+ -> Butyryl-ACP + NAD+  (system)
   Genes: WP_141409439.1
2. acetoacetyl-[acp] reductase;acetoacyl-[acp] reductase;acetoacetyl-[acyl-carrier-protein]:NADPH+ oxidoreductase;acetoacetyl-[acyl-carrier protein] reductase;3-oxoacyl-[acyl-carrier-protein] reductase, EC 2.3.1.86, 2.3.1.85, 1.1.1.100
   Acetoacetyl-ACP + NADPH + H+ -> Beta-3-hydroxybutyryl-ACPs + NADP+  (system)
   Genes: fabG
Subsystem: palmitate biosynthesis II (bacteria and plants)

1. acetoacetyl-[acp] synthase;3-oxoacyl-[acyl-carrier-protein] synthase, EC 2.3.1.179, 2.3.1.41, 2.3.1.85, 2.3.1.86
   Acetyl-ACP + Malonyl-acyl-carrierprotein- + H+ -> Acyl carrier protein + Acetoacetyl-ACP + CO2  (system)
   Genes: WP_141408725.1
Subsystem: fatty acid biosynthesis initiation III

1. malonyl CoA-acyl carrier protein transacylase;[acyl-carrier-protein] S-malonyltransferase;[acp] S-malonyltransferase;malonyl-CoA:ACP transacylase;[acyl-carrier protein] S-malonyltransferase;malonyl CoA-acyl carrier protein transacylase, mitochondrial;malonyl-CoA:[acyl-carrier protein] S-malonyltransferase, EC 2.3.1.86, 2.3.1.85, 2.3.1.39
   Acyl carrier protein + malonyl-CoA -> CoA + Malonyl-acyl-carrierprotein-  (system)
   Genes: fabD
Subsystem: fatty acid biosynthesis (plant mitochondria)

1. malonyl CoA-acyl carrier protein transacylase;[acyl-carrier-protein] S-malonyltransferase;[acp] S-malonyltransferase;malonyl-CoA:ACP transacylase;[acyl-carrier protein] S-malonyltransferase;malonyl CoA-acyl carrier protein transacylase, mitochondrial;malonyl-CoA:[acyl-carrier protein] S-malonyltransferase, EC 2.3.1.86, 2.3.1.85, 2.3.1.39
   Acyl carrier protein + malonyl-CoA -> CoA + Malonyl-acyl-carrierprotein-  (system)
   Genes: fabD
2. acetoacyl-[acp] synthase;beta-ketoacyl-ACP synthase;beta-ketoacyl-[acp] synthase;beta-ketoacyl-[acyl-carrier-protein] synthase, EC 2.3.1.180
   acetyl-CoA + Malonyl-acyl-carrierprotein- + H+ -> Acetoacetyl-ACP + CO2 + CoA  (system)
   Genes: INE92_RS23470 or INE92_RS05085
Subsystem: fatty acid biosynthesis initiation I

1. malonyl CoA-acyl carrier protein transacylase;[acyl-carrier-protein] S-malonyltransferase;[acp] S-malonyltransferase;malonyl-CoA:ACP transacylase;[acyl-carrier protein] S-malonyltransferase;malonyl CoA-acyl carrier protein transacylase, mitochondrial;malonyl-CoA:[acyl-carrier protein] S-malonyltransferase, EC 2.3.1.86, 2.3.1.85, 2.3.1.39
   Acyl carrier protein + malonyl-CoA -> CoA + Malonyl-acyl-carrierprotein-  (system)
   Genes: fabD
Subsystem: mupirocin biosynthesis

1. acetoacetyl-[acp] reductase;acetoacyl-[acp] reductase;acetoacetyl-[acyl-carrier-protein]:NADPH+ oxidoreductase;acetoacetyl-[acyl-carrier protein] reductase;3-oxoacyl-[acyl-carrier-protein] reductase, EC 2.3.1.86, 2.3.1.85, 1.1.1.100
   Acetoacetyl-ACP + NADPH + H+ -> Beta-3-hydroxybutyryl-ACPs + NADP+  (system)
   Genes: fabG
Subsystem: palmitate biosynthesis I (animals and fungi)